Model Exported from COBRA Toolbox (hardikdodia/Bioprocess_development_DFBA): Alternate Carbon Metabolism
Organism: an organism or community that the file does not name
192 reactions and 167 genes.

1. 3-hydroxycinnamate hydroxylase, EC 1.14.13.127
   H+ + NADH + O2 + 3-hydroxycinnamic acid -> NAD+ + H2O + 2,3-dihydroxicinnamic acid  (cytoplasm)
   Genes: ECD_00301

2. 2,3-dihydroxycinnamate 1,2-dioxygenase, EC 1.13.11.16
   O2 + 2,3-dihydroxicinnamic acid -> H+ + 2-hydroxy-6-ketononatrienedioate  (cytoplasm)
   Genes: ECD_00302

3. 2-hydroxy-6-ketononotrienedioate hydrolase, EC 3.7.1.14
   H2O + 2-hydroxy-6-ketononatrienedioate -> H+ + Fumarate + 2-Oxopent-4-enoate  (cytoplasm)
   Genes: ECD_00303

4. 2-oxopent-4-enoate hydratase, EC 4.2.1.80
   H2O + 2-Oxopent-4-enoate -> 4-Hydroxy-2-oxopentanoate  (cytoplasm)
   Genes: ECD_00304

5. 4-hydroxy-2-oxopentanoate aldolase, EC 4.1.2, 4.1.2.n4, 4.1.3.39
   4-Hydroxy-2-oxopentanoate -> Acetaldehyde + Pyruvate  (cytoplasm)
   Genes: ECD_00306

6. Aldehyde dehydrogenase (acetaldehyde, NAD), EC 1.2.1.3, 1.2.1.5
   NAD+ + H2O + Acetaldehyde -> 2 H+ + NADH + Acetate  (cytoplasm)
   Genes: ECD_01277

7. Aldehyde dehydrogenase (acetaldehyde, NADP), EC 1.2.1.-, 1.2.1.4, 1.2.1.5
   NADP+ + H2O + Acetaldehyde -> NADPH + 2 H+ + Acetate  (cytoplasm)
   Genes: ECD_03443

8. 2-dehydro-3-deoxy-6-phosphogalactonate aldolase, EC 4.1.2.21, 4.1.2.55
   2-Dehydro-3-deoxy-D-galactonate 6-phosphate <-> Pyruvate + Glyceraldehyde 3-phosphate  (cytoplasm)
   Genes: ECD_03576

9. Tagatose-bisphosphate aldolase, EC 4.1.2.40
   D-Tagatose 1,6-biphosphate <-> Glyceraldehyde 3-phosphate + Dihydroxyacetone phosphate  (cytoplasm)
   Genes: (ECD_02997 and ECD_03004) or (ECD_02021 and ECD_02024)

10. L-fuculose 1-phosphate aldolase, EC 4.1.2.17
   L-Fuculose 1-phosphate <-> L-Lactaldehyde + Dihydroxyacetone phosphate  (cytoplasm)
   Genes: ECD_02588

11. Glycerol-3-phosphate dehydrogenase (NADP), EC 1.1.1.94
   NADP+ + Glycerol 3-phosphate <-> NADPH + H+ + Dihydroxyacetone phosphate  (cytoplasm)
   Genes: ECD_03466

12. Rhamnulose-1-phosphate aldolase, EC 4.1.2.19
   L-Rhamnulose 1-phosphate <-> L-Lactaldehyde + Dihydroxyacetone phosphate  (cytoplasm)
   Genes: ECD_03788

13. Lactaldehyde dehydrogenase, EC 1.2.1.22
   NAD+ + H2O + L-Lactaldehyde -> 2 H+ + NADH + L-Lactate  (cytoplasm)
   Genes: ECD_01370

14. Lacaldehyde reductase (S-propane-1,2-diol forming), EC 1.1.1.77
   H+ + NADH + L-Lactaldehyde <-> NAD+ + (S)-Propane-1,2-diol  (cytoplasm)
   Genes: ECD_02644

15. Methylisocitrate lyase, EC 4.1.3.30
   Methylisocitrate <-> Pyruvate + Succinate  (cytoplasm)
   Genes: ECD_00286

16. Propanoyl-CoA: succinate CoA-transferase, EC 2.8.3.1
   Propanoyl-CoA + Succinate -> Succinyl-CoA + Propionate (n-C3:0)  (cytoplasm)
   Genes: ECD_02751

17. Acetate-CoA ligase (ADP-forming), EC 6.2.1.13
   ATP + CoA + Propionate (n-C3:0) -> ADP + Phosphate + Propanoyl-CoA  (cytoplasm)
   Genes: ECD_03941

18. 2-methylcitrate synthase, EC 2.3.3.5
   H2O + Propanoyl-CoA + Oxaloacetate -> CoA + H+ + 2-Methylcitrate  (cytoplasm)
   Genes: ECD_00287

19. 2-methylcitrate dehydratase, EC 4.2.1.79
   2-Methylcitrate -> H2O + Cis-2-Methylaconitate  (cytoplasm)
   Genes: ECD_00288

20. 2-methylisocitrate dehydratase, EC 4.2.1.99
   H2O + Cis-2-Methylaconitate <-> Methylisocitrate  (cytoplasm)
   Genes: ECD_00117

21. Phosphate acetyltransferase, EC 2.3.1.222, 2.3.1.8
   Phosphate + Propanoyl-CoA -> CoA + Propanoyl phosphate  (cytoplasm)
   Genes: ECD_02222

22. Propionate kinase, EC 2.7.2.15
   ADP + Propanoyl phosphate <-> ATP + Propionate (n-C3:0)  (cytoplasm)
   Genes: ECD_02982

23. Methylmalonyl-CoA mutase
   Succinyl-CoA -> (S)-Methylmalonyl-CoA  (cytoplasm)
   Genes: ECD_02748

24. Methylmalonyl-CoA decarboxylase, EC 4.1.1.41, 4.1.1.9
   H+ + (S)-Methylmalonyl-CoA -> CO2 + Propanoyl-CoA  (cytoplasm)
   Genes: ECD_02750

25. Methylmalonyl-CoA mutase, EC 5.4.99.2
   Succinyl-CoA -> (R)-Methylmalonyl-CoA  (cytoplasm)
   Genes: ECD_02748

26. 3-(3-hydroxy-phenyl)propionate hydroxylase, EC 1.14.13.127
   H+ + NADH + O2 + 3-(3-hydroxy-phenyl)propionate -> NAD+ + H2O + 3-(2,3-Dihydroxyphenyl)propanoate  (cytoplasm)
   Genes: ECD_00301

27. 2,3-dihydroxypheylpropionate 1,2-dioxygenase, EC 1.13.11.16
   O2 + 3-(2,3-Dihydroxyphenyl)propanoate -> H+ + 2-Hydroxy-6-oxonona-2,4-diene-1,9-dioate  (cytoplasm)
   Genes: ECD_00302

28. 2-hydroxy-6-ketonona-2,4-dienedioic acid hydrolase, EC 3.7.1.14
   H2O + 2-Hydroxy-6-oxonona-2,4-diene-1,9-dioate -> H+ + Succinate + 2-Oxopent-4-enoate  (cytoplasm)
   Genes: ECD_00303

29. Alpha-amylase
   1,4-alpha-D-glucan -> Maltohexaose  (cytoplasm)
   Genes: yedL

30. Amylomaltase (maltohexaose), EC 2.4.1.25
   Maltohexaose + Maltose -> D-Glucose + Maltoheptaose  (cytoplasm)
   Genes: ECD_03268

31. D-glucose O-acetyltransferase, EC 2.3.1.79
   Acetyl-CoA + D-Glucose <-> CoA + 6-Acetyl-D-glucose  (cytoplasm)
   Genes: ECD_00410

32. Xylose isomerase, EC 5.3.1.5
   D-Glucose <-> D-Fructose  (cytoplasm)
   Genes: ECD_03417

33. Hexokinase (D-fructose:ATP), EC 2.7.1.1, 2.7.1.4
   ATP + D-Fructose -> ADP + H+ + D-Fructose 6-phosphate  (cytoplasm)
   Genes: ECD_00343

34. Allulose 6-phosphate epimerase, EC 5.1.3, 5.1.3.-
   Allulose 6-phosphate <-> D-Fructose 6-phosphate  (cytoplasm)
   Genes: ECD_03957

35. D-fructose 6-phosphate phosphatase
   H2O + D-Fructose 6-phosphate -> Phosphate + D-Fructose  (cytoplasm)
   Genes: ECD_00789

36. Mannitol-1-phosphate 5-dehydrogenase, EC 1.1.1.17
   NAD+ + D-Mannitol 1-phosphate <-> H+ + NADH + D-Fructose 6-phosphate  (cytoplasm)
   Genes: ECD_03455

37. Mannose-6-phosphate isomerase, EC 5.3.1.8
   D-Mannose 6-phosphate <-> D-Fructose 6-phosphate  (cytoplasm)
   Genes: ECD_01582

38. Sorbitol-6-phosphate dehydrogenase, EC 1.1.1.140
   NAD+ + D-Sorbitol 6-phosphate <-> H+ + NADH + D-Fructose 6-phosphate  (cytoplasm)
   Genes: ECD_02555

39. Maltodextrin glucosidase (maltoheptaose), EC 3.2.1.20
   H2O + Maltoheptaose -> Maltohexaose + D-Glucose  (cytoplasm)
   Genes: ECD_00351

40. Maltodextrin glucosidase (maltohexaose), EC 3.2.1.20
   H2O + Maltohexaose -> D-Glucose + Maltopentaose  (cytoplasm)
   Genes: ECD_00351

41. Amylomaltase (maltopentaose), EC 2.4.1.25
   Maltose + Maltopentaose -> Maltohexaose + D-Glucose  (cytoplasm)
   Genes: ECD_03268

42. Maltodextrin phosphorylase (maltohexaose), EC 2.4.1.1
   Phosphate + Maltohexaose <-> Maltopentaose + D-Glucose 1-phosphate  (cytoplasm)
   Genes: ECD_03269

43. Phosphoglucomutase, EC 5.4.2.2, 5.4.2.5, 5.4.2.8
   D-Glucose 1-phosphate <-> D-Glucose 6-phosphate  (cytoplasm)
   Genes: ECD_02545 or ECD_00645

44. Fructoselysine phosphate deglycase
   H2O + Fructoselysine Phosphate <-> L-Lysine + D-Glucose 6-phosphate  (cytoplasm)
   Genes: ECD_03222

45. Alpha,alpha-trehalose-phosphate synthase (UDP-forming), EC 2.4.1.15
   D-Glucose 6-phosphate + UDPglucose -> H+ + UDP + Alpha,alpha'-Trehalose 6-phosphate  (cytoplasm)
   Genes: ECD_01865

46. Trehalose-6-phosphate hydrolase, EC 3.2.1.122, 3.2.1.93
   H2O + Alpha,alpha'-Trehalose 6-phosphate -> D-Glucose 6-phosphate + D-Glucose  (cytoplasm)
   Genes: ECD_04107

47. Trehalose-phosphatase, EC 3.1.3.12
   H2O + Alpha,alpha'-Trehalose 6-phosphate -> Phosphate + Trehalose  (cytoplasm)
   Genes: ECD_01866

48. Alpha,alpha-trehalase, EC 3.2.1.28
   H2O + Trehalose -> 2 D-Glucose  (cytoplasm)
   Genes: ECD_03367

49. Maltodextrin phosphorylase (maltopentaose), EC 2.4.1.1
   Phosphate + Maltopentaose <-> Maltotetraose + D-Glucose 1-phosphate  (cytoplasm)
   Genes: ECD_03269

50. Maltodextrin phosphorylase (maltoheptaose), EC 2.4.1.1
   Phosphate + Maltoheptaose <-> Maltohexaose + D-Glucose 1-phosphate  (cytoplasm)
   Genes: ECD_03269

51. Amylomaltase (maltotetraose), EC 2.4.1.25
   Maltose + Maltotetraose -> D-Glucose + Maltopentaose  (cytoplasm)
   Genes: ECD_03268

52. Maltodextrin glucosidase (maltopentaose), EC 3.2.1.20, 3.2.1.74
   H2O + Maltopentaose -> D-Glucose + Maltotetraose  (cytoplasm)
   Genes: ECD_00351

53. Maltodextrin glucosidase (maltotetraose)
   H2O + Maltotetraose -> D-Glucose + Maltotriose  (cytoplasm)
   Genes: ECD_00351

54. Amylomaltase (maltotriose), EC 2.4.1.25
   Maltose + Maltotriose -> D-Glucose + Maltotetraose  (cytoplasm)
   Genes: ECD_03268

55. Maltodextrin glucosidase (maltotriose), EC 3.2.1.20
   H2O + Maltotriose -> Maltose + D-Glucose  (cytoplasm)
   Genes: ECD_00351

56. Maltose O-acetyltransferase, EC 2.3.1.79
   Acetyl-CoA + Maltose <-> CoA + Acetyl-maltose  (cytoplasm)
   Genes: ECD_00410

57. Alpha-amylase (periplasm)
   1,4-alpha-D-glucan -> Maltohexaose  (periplasm)
   Genes: ECD_03423

58. Arbutin 6-phosphate glucohydrolase, EC 3.2.1.86
   H2O + Arbutin 6-phosphate -> D-Glucose 6-phosphate + Hydroquinone  (cytoplasm)
   Genes: ECD_02733

59. Acetyl-CoA:acetoacetyl-CoA transferase, EC 2.8.3.8, 2.8.3.9
   Acetyl-CoA + Acetoacetate -> Acetoacetyl-CoA + Acetate  (cytoplasm)
   Genes: ECD_02148 and ECD_02149

60. N-acetylmuramate 6-phosphate hydrolase, EC 4.2.1.126
   H2O + N-acetylmuramate 6-phosphate -> N-Acetyl-D-glucosamine 6-phosphate + D-Lactate  (cytoplasm)
   Genes: ECD_02328

61. N-acetylglucosamine-6-phosphate deacetylase, EC 3.5.1.25
   H2O + N-Acetyl-D-glucosamine 6-phosphate -> Acetate + D-Glucosamine 6-phosphate  (cytoplasm)
   Genes: ECD_00634

62. Glucosamine-6-phosphate deaminase, EC 3.5.99.6
   H2O + D-Glucosamine 6-phosphate -> Ammonium + D-Fructose 6-phosphate  (cytoplasm)
   Genes: ECD_00635

63. N-acetylmannosamine 6-phosphate epimerase, EC 5.1.3.9
   N-Acetyl-D-mannosamine 6-phosphate <-> N-Acetyl-D-glucosamine 6-phosphate  (cytoplasm)
   Genes: ECD_03083

64. N-Acetylneuraminate lyase, EC 4.1.3.3
   N-Acetylneuraminate -> Pyruvate + N-Acetyl-D-mannosamine  (cytoplasm)
   Genes: ECD_03085

65. N-acetyl-D-mannosamine kinase, EC 2.7.1.60
   ATP + N-Acetyl-D-mannosamine -> ADP + H+ + N-Acetyl-D-mannosamine 6-phosphate  (cytoplasm)
   Genes: ECD_03082

66. Adenosine hydrolase, EC 3.2.2.1, 3.2.2.7, 3.2.2.8
   H2O + Adenosine -> Adenine + D-Ribose  (cytoplasm)
   Genes: ECD_00034

67. Ribokinase, EC 2.7.1.15
   ATP + D-Ribose -> ADP + H+ + Alpha-D-Ribose 5-phosphate  (cytoplasm)
   Genes: ECD_03638

68. Phosphopentomutase, EC 5.4.2, 5.4.2.2, 5.4.2.7
   Alpha-D-Ribose 1-phosphate <-> Alpha-D-Ribose 5-phosphate  (cytoplasm)
   Genes: ECD_03232 or ECD_04259

69. Ribose 5-phosphate phosphatase
   H2O + Alpha-D-Ribose 5-phosphate -> Phosphate + D-Ribose  (cytoplasm)
   Genes: ECD_00789

70. Alcohol dehydrogenase (glycerol), EC 1.1.1.21, 1.1.1.72
   H+ + NADH + D-Glyceraldehyde <-> NAD+ + Glycerol  (cytoplasm)
   Genes: ECD_00310

71. Glycerol dehydrogenase, EC 1.1.1.6
   NAD+ + Glycerol -> H+ + NADH + Dihydroxyacetone  (cytoplasm)
   Genes: ECD_03831

72. Dihydroxyacetone phosphotransferase, EC 2.7.1.121
   Phosphoenolpyruvate + Dihydroxyacetone -> Pyruvate + Dihydroxyacetone phosphate  (cytoplasm)
   Genes: ECD_01175 and ECD_01174 and ECD_01173 and ECD_02315 and ECD_02316

73. Glycerol kinase, EC 2.7.1.30
   ATP + Glycerol -> ADP + H+ + Glycerol 3-phosphate  (cytoplasm)
   Genes: ECD_03811

74. Glycerol-3-phosphatase, EC 3.1.3.2, 3.1.3.21
   H2O + Glycerol 3-phosphate -> Phosphate + Glycerol  (cytoplasm)
   Genes: ECD_00789

75. Aldehyde dehydrogenase (phenylacetaldehyde, NAD), EC 1.2.1.39, 1.2.1.5
   NAD+ + H2O + Phenylacetaldehyde <-> 2 H+ + NADH + Phenylacetic acid  (cytoplasm)
   Genes: ECD_01357

76. Aldehyde dehydrogenase (propanal, NADP)
   NADP+ + H2O + Propanal -> NADPH + 2 H+ + Propionate (n-C3:0)  (cytoplasm)
   Genes: ECD_03443

77. Aldehyde dehydrogenase (butanal, NAD)
   NAD+ + H2O + Butanal -> 2 H+ + NADH + Butyrate (n-C4:0)  (cytoplasm)

78. Acetyl-CoA:butyrate-CoA transferase, EC 2.8.3.8
   Acetyl-CoA + Butyrate (n-C4:0) -> Acetate + Butanoyl-CoA  (cytoplasm)
   Genes: ECD_02148 and ECD_02149

79. Allose kinase, EC 2.7.1.55
   ATP + D-Allose -> ADP + H+ + D-Allose 6-phosphate  (cytoplasm)
   Genes: ECD_03956

80. Allose 6-phosphate isomerase, EC 5.3.1.6
   D-Allose 6-phosphate <-> Allulose 6-phosphate  (cytoplasm)
   Genes: ECD_03962

81. Allantoate amidohydrolase, EC 3.5.3.9
   2 H2O + 2 H+ + Allantoate -> 2 Ammonium + CO2 + (-)-Ureidoglycolate  (cytoplasm)
   Genes: ECD_00466

82. Ureidoglycolate dehydrogenase, EC 1.1.1.154, 1.1.1.350
   NAD+ + (-)-Ureidoglycolate -> H+ + NADH + Oxalureate  (cytoplasm)
   Genes: ECD_00467

83. Altronate hydrolase, EC 4.2.1.7
   D-Altronate -> H2O + 2-Dehydro-3-deoxy-D-gluconate  (cytoplasm)
   Genes: ECD_02960

84. 2-dehydro-3-deoxygluconokinase, EC 2.7.1.178, 2.7.1.45
   ATP + 2-Dehydro-3-deoxy-D-gluconate -> ADP + H+ + 2-Dehydro-3-deoxy-D-gluconate 6-phosphate  (cytoplasm)
   Genes: ECD_03374

85. L-ascorbate 6-phosphate lactonase, EC 3.1.1, 3.1.1.-
   H2O + L-ascorbate-6-phosphate -> H+ + 3-keto-L-gulonate-6-phosphate  (cytoplasm)
   Genes: ECD_04059

86. 3-keto-L-gulonate 6-phosphate decarboxylase, EC 4.1.1.85
   H+ + 3-keto-L-gulonate-6-phosphate -> CO2 + L-Xylulose 5-phosphate  (cytoplasm)
   Genes: ECD_04063 or ECD_03433

87. L-xylulose 5-phosphate 3-epimerase, EC 5.-.-.-, 5.1.3.22
   L-Xylulose 5-phosphate -> L-Ribulose 5-phosphate  (cytoplasm)
   Genes: ECD_04064

88. L-ribulose-phosphate 4-epimerase, EC 5.1.3.4
   L-Ribulose 5-phosphate <-> D-Xylulose 5-phosphate  (cytoplasm)
   Genes: ECD_04065 or ECD_03435 or ECD_00063

89. L-arabinose isomerase, EC 5.3.1.4, 5.3.1.5
   L-Arabinose <-> L-Ribulose  (cytoplasm)
   Genes: ECD_00064

90. L-ribulokinase (L-ribulose), EC 2.7.1.16
   ATP + L-Ribulose -> ADP + H+ + L-Ribulose 5-phosphate  (cytoplasm)
   Genes: ECD_00065

91. Cinnamate dioxygenase, EC 1.14.12.19
   H+ + NADH + O2 + Trans-Cinnamate -> NAD+ + Cis-3-(3-carboxyethenyl)-3,5-cyclohexadiene-1,2-diol  (cytoplasm)
   Genes: ECD_02430 and ECD_02431 and ECD_02432 and ECD_02434

92. 2,3-dihydroxycinnamate dehydrogenase, EC 1.3.1.87
   NAD+ + Cis-3-(3-carboxyethenyl)-3,5-cyclohexadiene-1,2-diol -> H+ + NADH + 2,3-dihydroxicinnamic acid  (cytoplasm)
   Genes: ECD_02433

93. Cytidine hydrolase, EC 3.2.2.3, 3.2.2.8
   H2O + Cytidine -> D-Ribose + Cytosine  (cytoplasm)
   Genes: ECD_02091 or ECD_00617 or ECD_00034

94. 2,3-diaminopropionate amonnia lyase, EC 4.3.1.15
   H2O + 2,3-diaminopropionate -> 2 Ammonium + Pyruvate  (cytoplasm)
   Genes: ECD_02704

95. Diacetylchitobiose-6-phosphate hydrolase
   H2O + Diacetylchitobiose-6-phosphate -> N-Acetyl-D-glucosamine 6-phosphate + N-Acetyl-D-glucosamine  (cytoplasm)
   Genes: ECD_01703

96. Dihydropteridine reductase, EC 1.5.1.34
   NADPH + 3 H+ + 6,7-Dihydropteridine -> NADP+ + 5,6,7,8-tetrahydropteridine  (cytoplasm)
   Genes: ECD_00539 Closed in the default model.

97. Dihydropteridine reductase (NADH), EC 1.5.1.34
   3 H+ + NADH + 6,7-Dihydropteridine -> NAD+ + 5,6,7,8-tetrahydropteridine  (cytoplasm)
   Genes: ECD_00539 Closed in the default model.

98. 2,5-diketo-D-gluconate reductase
   NADPH + H+ + 2,5-diketo-D-gluconate -> NADP+ + 2-Dehydro-L-gulonate  (cytoplasm)
   Genes: ECD_00200 or ECD_02885

99. 2-Dehydro-L-gulonate reductase to gluconate (NADH)
   H+ + NADH + 2-Dehydro-L-gulonate -> NAD+ + D-Gluconate  (cytoplasm)
   Genes: ECD_03403

100. 5-dehydro-D-gluconate reductase, EC 1.1.1, 1.1.1.69
   NADPH + H+ + 5-Dehydro-D-gluconate <-> NADP+ + D-Gluconate  (cytoplasm)
   Genes: ECD_04132

101. Gluconokinase, EC 2.7.1.12
   ATP + D-Gluconate -> ADP + H+ + 6-Phospho-D-gluconate  (cytoplasm)
   Genes: ECD_04134 or ECD_03288

102. 2-Dehydro-L-gulonate reductase to gluconate (NADPH)
   NADPH + H+ + 2-Dehydro-L-gulonate -> NADP+ + D-Gluconate  (cytoplasm)
   Genes: ECD_03403

103. 2-dehydro-L-gulonate reductase (NADH)
   H+ + NADH + 2-Dehydro-L-gulonate -> NAD+ + L-Idonate  (cytoplasm)
   Genes: ECD_03403

104. L-idonate 5-dehydrogenase, EC 1.1.1.264, 1.1.1.366
   H+ + NADH + 5-Dehydro-D-gluconate <-> NAD+ + L-Idonate  (cytoplasm)
   Genes: ECD_04133

105. 2-dehydro-L-gulonate reductase (NADPH)
   NADPH + H+ + 2-Dehydro-L-gulonate -> NADP+ + L-Idonate  (cytoplasm)
   Genes: ECD_03403

106. 2,5-diketo-D-gluconate reductase (NADH)
   H+ + NADH + 2,5-diketo-D-gluconate -> NAD+ + 5-Dehydro-D-gluconate  (cytoplasm)
   Genes: ECD_03403

107. L-indonate 5-dehydrogenase (NADP), EC 1.1.1.264
   NADPH + H+ + 5-Dehydro-D-gluconate -> NADP+ + L-Idonate  (cytoplasm)
   Genes: ECD_04133

108. 2,5-diketo-D-gluconate reductase (NADPH), EC 1.1.1, 1.1.1.215
   NADPH + H+ + 2,5-diketo-D-gluconate -> NADP+ + 5-Dehydro-D-gluconate  (cytoplasm)
   Genes: ECD_03403

109. D(-)-tartrate dehydratase, EC 4.2.1.81
   D-tartrate -> H2O + Oxaloacetate  (cytoplasm)
   Genes: ECD_01581

110. 2,3 dioxo-L-gulonate reductase, EC 1.1.1.130
   H+ + NADH + 2,3-Dioxo-L-gulonate -> NAD+ + 3-Dehydro-L-gulonate  (cytoplasm)
   Genes: ECD_03427

111. 3-keto-L-gulonate kinase, EC 2.7.1.53
   ATP + 3-Dehydro-L-gulonate -> ADP + H+ + 3-keto-L-gulonate-6-phosphate  (cytoplasm)
   Genes: ECD_03432

112. L-fucose isomerase, EC 5.3.1.3
   L-Fucose <-> L-fuculose  (cytoplasm)
   Genes: ECD_02653

113. L-fuculokinase, EC 2.7.1.51
   ATP + L-fuculose -> ADP + H+ + L-Fuculose 1-phosphate  (cytoplasm)
   Genes: ECD_02654

114. Fructose-1-phosphate kinase, EC 2.7.1.56
   ATP + D-Fructose 1-phosphate -> ADP + H+ + D-Fructose 1,6-bisphosphate  (cytoplasm)
   Genes: ECD_02097

115. Fructoselysine 3-epimerase
   Psicoselysine <-> Fructoselysine  (cytoplasm)
   Genes: ECD_03223

116. Fructoselysine Kinase
   ATP + Fructoselysine -> ADP + H+ + Fructoselysine Phosphate  (cytoplasm)
   Genes: ECD_03224

117. Glycerol-2-phosphate phosphatase, EC 3.1.3.19
   H2O + Glycerol 2-phosphate -> Phosphate + Glycerol  (cytoplasm)
   Genes: ECD_02425

118. Glycerol 2-phosphate phosphatase (periplasmic), EC 3.1.3.19
   H2O + Glycerol 2-phosphate -> Phosphate + Glycerol  (periplasm)
   Genes: ECD_03927

119. Galactarate dehydratase, EC 4.2.1.42
   D-Galactarate -> H2O + 5-Dehydro-4-deoxy-D-glucarate  (cytoplasm)
   Genes: ECD_02993

120. 5-dehydro-4-deoxyglucarate aldolase, EC 4.1.2.20
   5-Dehydro-4-deoxy-D-glucarate -> Pyruvate + 2-Hydroxy-3-oxopropanoate  (cytoplasm)
   Genes: ECD_02991

121. Hydroxypyruvate isomerase, EC 5.3.1.22
   Hydroxypyruvate <-> 2-Hydroxy-3-oxopropanoate  (cytoplasm)
   Genes: ECD_00458

122. Tartronate semialdehyde reductase, EC 1.1.1, 1.1.1.60
   H+ + NADH + 2-Hydroxy-3-oxopropanoate <-> NAD+ + (R)-Glycerate  (cytoplasm)
   Genes: ECD_00459 or ECD_02990

123. L-galactonate oxidoreductase, EC 1.1.1.
   NAD+ + L-Galactonate -> H+ + NADH + D-Tagaturonate  (cytoplasm)
   Genes: ECD_04235

124. Glucuronate isomerase (D-galacturonate), EC 5.3.1.12
   D-Galacturonate <-> D-Tagaturonate  (cytoplasm)
   Genes: ECD_02961

125. Tagaturonate reductase, EC 1.1.1.58
   NAD+ + D-Altronate <-> H+ + NADH + D-Tagaturonate  (cytoplasm)
   Genes: ECD_01478

126. Galactonate dehydratase, EC 4.2.1.140, 4.2.1.6
   D-Galactonate -> H2O + 2-Dehydro-3-deoxy-D-galactonate  (cytoplasm)
   Genes: ECD_03575

127. 2-dehydro-3-deoxygalactonokinase, EC 2.7.1.178, 2.7.1.58
   ATP + 2-Dehydro-3-deoxy-D-galactonate -> ADP + H+ + 2-Dehydro-3-deoxy-D-galactonate 6-phosphate  (cytoplasm)
   Genes: ECD_03577

128. Aldose-1-epimerase, EC 5.1.3.3
   Beta D-Galactose -> D-Galactose  (periplasm)
   Genes: zitB

129. A-galactosidase (melibiose), EC 3.2.1.22
   H2O + Melibiose -> D-Glucose + D-Galactose  (cytoplasm)
   Genes: ECD_03990

130. Galactokinase, EC 2.7.1.6
   ATP + D-Galactose <-> ADP + H+ + Alpha-D-Galactose 1-phosphate  (cytoplasm)
   Genes: ECD_01951

131. Glucarate dehydratase, EC 4.2.1.40
   D-Glucarate -> H2O + 5-Dehydro-4-deoxy-D-glucarate  (cytoplasm)
   Genes: ECD_02633 or ECD_02632

132. Galactitol-1-phosphate dehydrogenase, EC 1.1.1.251, 1.1.1.
   NAD+ + Galactitol 1-phosphate <-> H+ + NADH + D-Tagatose 6-phosphate  (cytoplasm)
   Genes: ECD_02017

133. Phosphofructokinase, EC 2.7.1.11, 2.7.1.144, 2.7.1.56
   ATP + D-Tagatose 6-phosphate -> ADP + H+ + D-Tagatose 1,6-biphosphate  (cytoplasm)
   Genes: ECD_03801

134. Glucuronate isomerase (D-glucuronate), EC 5.3.1.12
   D-Glucuronate <-> D-Fructuronate  (cytoplasm)
   Genes: ECD_02961

135. Mannonate oxidoreductase, EC 1.1.1.57
   NAD+ + D-Mannonate <-> H+ + NADH + D-Fructuronate  (cytoplasm)
   Genes: ECD_04192

136. Hydroxypyruvate reductase (NADH), EC 1.1.1.26, 1.1.1.29, 1.1.1.81
   H+ + NADH + Hydroxypyruvate -> NAD+ + (R)-Glycerate  (cytoplasm)
   Genes: ECD_01030 or ECD_03403

137. Hydroxypyruvate reductase (NADPH), EC 1.1.1, 1.1.1.79, 1.1.1.81
   NADPH + H+ + Hydroxypyruvate -> NADP+ + (R)-Glycerate  (cytoplasm)
   Genes: ECD_01030 or ECD_03403

138. Acetyl-CoA:hexanoate-CoA transferase, EC 2.8.3.8
   Acetyl-CoA + Hexanoate (n-C6:0) -> Acetate + Hexanoyl-CoA (n-C6:0CoA)  (cytoplasm)
   Genes: ECD_02148 and ECD_02149

139. B-galactosidase, EC 3.2.1.108, 3.2.1.23
   H2O + Lactose -> D-Glucose + D-Galactose  (cytoplasm)
   Genes: ECD_00298

140. B-galactosidase, EC 3.2.1.108, 3.2.1.23
   H2O + Lactose -> D-Galactose + D-Glucose  (periplasm)
   Genes: ECD_02062

141. Lyxose isomerase, EC 5.3.1.-
   L-Lyxose -> L-Xylulose  (cytoplasm)
   Genes: ECD_03789

142. L-xylulokinase, EC 2.7.1.53
   ATP + L-Xylulose -> ADP + H+ + L-Xylulose 5-phosphate  (cytoplasm)
   Genes: ECD_00065 or ECD_03432

143. Malate decarboxylating oxidoreductase (decarboxylating), EC 1.1.1.83
   NAD+ + D-Malate -> NADH + CO2 + Pyruvate  (cytoplasm)
   Genes: ECD_01770

144. 2-O-alpha-mannosyl-6-phosphate-D-glycerate hydrolase, EC 3.2.1.170
   H2O + 2(alpha-D-Mannosyl-6-phosphate)-D-glycerate -> D-Mannose 6-phosphate + (R)-Glycerate  (cytoplasm)
   Genes: ECD_00691

145. Phosphomannomutase, EC 5.4.2.8
   D-Mannose 1-phosphate <-> D-Mannose 6-phosphate  (cytoplasm)
   Genes: ECD_01954

146. Mannose 6-phosphate phosphatase
   H2O + D-Mannose 6-phosphate -> Phosphate + D-Mannose  (cytoplasm)
   Genes: ECD_00789

147. Hexokinase (D-mannose:ATP), EC 2.7.1.1, 2.7.1.7
   ATP + D-Mannose -> ADP + H+ + D-Mannose 6-phosphate  (cytoplasm)

148. 2-Oxobutanoate formate lyase, EC 2.3.1, 2.3.1.54
   CoA + 2-Oxobutanoate -> Propanoyl-CoA + Formate  (cytoplasm)
   Genes: (ECD_00906 and ECD_00907 and ECD_02473) or (ECD_00906 and ECD_00907) or (ECD_00906 and ECD_02981)

149. Formyl-CoA Transferase, EC 2.8.3.16
   Formyl-CoA(4-) + Oxalate <-> Formate + Oxalyl-CoA  (cytoplasm)
   Genes: ECD_02284

150. Oxalyl-CoA decarboxylase, EC 4.1.1.8
   H+ + Oxalyl-CoA -> CO2 + Formyl-CoA(4-)  (cytoplasm)
   Genes: ECD_02283

151. Phosphoglycolate phosphatase, EC 3.1.3.18
   H2O + 2-Phosphoglycolate -> Phosphate + Glycolate  (cytoplasm)
   Genes: ECD_03237

152. Glycolate oxidase
   Ubiquinone-8 + Glycolate -> Ubiquinol-8 + Glyoxylate  (cytoplasm)
   Genes: ECD_02848 and ECD_02846 and ECD_02847

153. Glycolate oxidase
   Menaquinone 8 + Glycolate -> Menaquinol 8 + Glyoxylate  (cytoplasm)
   Genes: ECD_02848 and ECD_02846 and ECD_02847

154. Glycolate oxidase
   2-Demethylmenaquinone 8 + Glycolate -> 2-Demethylmenaquinol 8 + Glyoxylate  (cytoplasm)
   Genes: ECD_02848 and ECD_02846 and ECD_02847

155. Phytase (periplasm)
   6 H2O + Myo-Inositol hexakisphosphate -> 6 Phosphate + Myo-Inositol  (periplasm)
   Genes: ECD_00983

156. Phosphopentomutase 2 (deoxyribose), EC 5.4.2.7
   2-Deoxy-D-ribose 1-phosphate <-> 2-Deoxy-D-ribose 5-phosphate  (cytoplasm)
   Genes: ECD_04259

157. Deoxyribose-phosphate aldolase, EC 4.1.2.4
   2-Deoxy-D-ribose 5-phosphate -> Acetaldehyde + Glyceraldehyde 3-phosphate  (cytoplasm)
   Genes: ECD_04257

158. Phenylpropanoate Dioxygenase, EC 1.14.12.19
   H+ + NADH + O2 + Phenylpropanoate -> NAD+ + Cis-3-(3-carboxyethyl)-3,5-cyclohexadiene-1,2-diol  (cytoplasm)
   Genes: ECD_02430 and ECD_02431 and ECD_02432 and ECD_02434

159. 2,3-dihydroxyphenylpropionate dehydrogenase, EC 1.3.1.87
   NAD+ + Cis-3-(3-carboxyethyl)-3,5-cyclohexadiene-1,2-diol -> H+ + NADH + 3-(2,3-Dihydroxyphenyl)propanoate  (cytoplasm)
   Genes: ECD_02433

160. Ribose 1-phosphokinase
   ATP + Alpha-D-Ribose 1-phosphate -> ADP + H+ + D-Ribose 1,5-bisphosphate  (cytoplasm)

161. Ribose-1,5-bisphosphokinase, EC 2.7.4.23
   ATP + D-Ribose 1,5-bisphosphate -> ADP + 5-Phospho-alpha-D-ribose 1-diphosphate  (cytoplasm)
   Genes: ECD_03966

162. Ribose 5-phosphate phosphatase
   H2O + Alpha-D-Ribose 5-phosphate -> Phosphate + D-Ribose  (periplasm)
   Genes: ECD_03927

163. L-rhamnose isomerase, EC 5.3.1.14
   L-Rhamnose <-> L-Rhamnulose  (cytoplasm)
   Genes: ECD_03789

164. Rhamnulokinase, EC 2.7.1.5
   ATP + L-Rhamnulose -> ADP + H+ + L-Rhamnulose 1-phosphate  (cytoplasm)
   Genes: ECD_03790

165. L(+)-tartrate dehydratase, EC 4.2.1.32
   L-tartrate -> H2O + Oxaloacetate  (cytoplasm)
   Genes: ECD_02931 and ECD_02932

166. Taurine dioxygenase, EC 1.14.11.17
   O2 + 2-Oxoglutarate + Taurine -> Aminoacetaldehyde + H+ + CO2 + Succinate + Sulfite  (cytoplasm)
   Genes: ECD_00318

167. D-mannonate hydrolyase, EC 4.2.1.8
   D-Mannonate -> H2O + 2-Dehydro-3-deoxy-D-gluconate  (cytoplasm)
   Genes: ECD_04191

168. UDP-N-acetyl-D-galactosamine pyrophosphohydrolase (periplasm), EC 3.6.1.45
   H2O + UDP-N-acetyl-D-galactosamine -> 2 H+ + N-Acetyl-D-galactosamine 1-phosphate + UMP  (periplasm)
   Genes: ECD_00431

169. N-acetyl-D-galactosamine 1-phosphatase (periplasm), EC 3.1.3.10
   H2O + N-Acetyl-D-galactosamine 1-phosphate -> Phosphate + N-Acetyl-D-galactosamine  (periplasm)

170. UDP-N-acetyl-D-glucosamine pyrophosphohydrolase (periplasm), EC 3.6.1.45
   H2O + UDP-N-acetyl-D-glucosamine -> 2 H+ + N-Acetyl-D-glucosamine 1-phosphate + UMP  (periplasm)
   Genes: ECD_00431

171. N-acetyl-D-glucosamine 1-phosphatase (periplasm), EC 3.1.3.10
   H2O + N-Acetyl-D-glucosamine 1-phosphate -> Phosphate + N-Acetyl-D-glucosamine  (periplasm)

172. Alpha,alpha-trehalase (periplasm), EC 3.2.1.28
   H2O + Trehalose -> 2 D-Glucose  (periplasm)
   Genes: ECD_01172

173. UDPgalactose pyrophosphohydrolase, EC 3.6.1.45
   H2O + UDPgalactose -> 2 H+ + Alpha-D-Galactose 1-phosphate + UMP  (periplasm)
   Genes: ECD_00431

174. D-galactose 1-phosphatase, EC 3.1.3.94
   H2O + Alpha-D-Galactose 1-phosphate -> Phosphate + D-Galactose  (periplasm)
   Genes: ECD_01005

175. UDPglucose pyrophosphohydrolase, EC 3.6.1.45, 3.6.1.8, 3.6.1.9
   H2O + UDPglucose -> 2 H+ + D-Glucose 1-phosphate + UMP  (periplasm)
   Genes: ECD_00431

176. UDP-D-glucuronate pyrophosphohydrolase (periplasm)
   H2O + UDP-D-glucuronate -> 2 H+ + D-Glucuronate 1-phosphate + UMP  (periplasm)
   Genes: ECD_00431

177. Glucuronate 1-phosphate phosphatase (periplasm)
   H2O + D-Glucuronate 1-phosphate -> Phosphate + D-Glucuronate  (periplasm)

178. Uridine hydrolase, EC 3.2.2.3
   H2O + Uridine -> D-Ribose + Uracil  (cytoplasm)
   Genes: ECD_02091 or ECD_00617 or ECD_00034

179. Chitobiose-6-phosphate hydrolase
   H2O + Chitobiose-6-phosphate -> N-Acetyl-D-glucosamine 6-phosphate + N-Acetyl-D-glucosamine  (cytoplasm)
   Genes: ECD_01703 Closed in the default model.

180. 2hh24dd hydratase
   H2O + 2-Hydroxyhepta-2-4-dienedioate -> 2,4-Dihydroxyhept-2-enedioate  (cytoplasm)
   Genes: ECD_04226

181. 2hh24dd hydratase
   H2O + 2-Hydroxyhepta-2-4-dienedioate <-> 2,4-Dihydroxyhept-2-enedioate  (cytoplasm)
   Genes: ECD_04226

182. Xylose isomerase, EC 5.3.1.5
   D-Xylose <-> D-Xylulose  (cytoplasm)
   Genes: ECD_03417

183. Xylulokinase, EC 2.7.1.17
   ATP + D-Xylulose -> ADP + H+ + D-Xylulose 5-phosphate  (cytoplasm)
   Genes: ECD_00065 or ECD_03416

184. L-fucose isomerase, EC 5.3.1.3
   D Arabinose <-> D-Ribulose  (cytoplasm)
   Genes: ECD_02653

185. D-ribulokinase (D-ribulose), EC 2.7.1.16, 2.7.1.47
   ATP + D-Ribulose -> ADP + H+ + D-Ribulose 5-phosphate  (cytoplasm)
   Genes: ECD_02649

186. Arabinose-5-phosphate isomerase, EC 5.3.1.13
   D-Ribulose 5-phosphate <-> D-Arabinose 5-phosphate  (cytoplasm)
   Genes: ECD_03062 or ECD_02558

187. Galactosamine-6-phosphate isomerase
   N Acetyl D galactosamine 6 phosphate -> D-Tagatose 6-phosphate  (cytoplasm)
   Genes: ECD_03008

188. D Tagatose 1 phosphate kinase
   ATP + D-Tagatose-1-phosphate -> ADP + H+ + D-Tagatose 1,6-biphosphate  (cytoplasm)
   Genes: ECD_01692

189. Gamma-glutamyl-gamma aminobutyric acid dehydrogenase, EC 1.2.1.-
   NADP+ + H2O + Gamma-glutamyl-gamma-butyraldehyde <-> NADPH + 2 H+ + Gamma-glutamyl-gamma aminobutyric acid  (cytoplasm)
   Genes: ECD_01277

190. Gamma-glutamyl-gamma-aminobutyric acid hydrolase, EC 3.5.1.94
   H2O + Gamma-glutamyl-gamma aminobutyric acid -> L-Glutamate + 4-Aminobutanoate  (cytoplasm)
   Genes: ECD_01275

191. Gamma glutamyl putrescine synthase, EC 6.3.1.11
   Putrescine + L-Glutamate + ATP -> ADP + Phosphate + H+ + Gamma-glutamyl-putrescine  (cytoplasm)
   Genes: ECD_01274

192. Gamma glutamyl putrescine oxidase
   H2O + O2 + Gamma-glutamyl-putrescine -> Ammonium + Hydrogen peroxide + Gamma-glutamyl-gamma-butyraldehyde  (cytoplasm)
   Genes: ECD_01278

Genes: ECD_03403, ECD_00301, ECD_03432, yedL, ECD_03423, ECD_02733, ECD_02148, ECD_02149, ECD_03941, ECD_04132, ECD_02328, ECD_03062, ECD_02558, ECD_03085, ECD_00634, ECD_00034, ECD_00310, ECD_01357, ECD_01277, ECD_03443, ECD_03956, ECD_03962, ECD_03957, ECD_00466, ECD_02960, ECD_03268, ECD_03083, ECD_03082, ECD_04059, ECD_00064, ECD_02430, ECD_02431, ECD_02432, ECD_02434, ECD_02091, ECD_00617, ECD_02704, ECD_01703, ECD_03577, ECD_03374, ECD_01175, ECD_01174, ECD_01173, ECD_02315, ECD_02316, ECD_03576, ECD_02433, ECD_00302, ECD_00539, ECD_00789, ECD_00200, ECD_02885, ECD_01581, ECD_03427, ECD_04257, ECD_02653, ECD_02654, ECD_02588, ECD_02284, ECD_02097, ECD_03222, ECD_03223, ECD_03224, ECD_03466, ECD_02425, ECD_03927, ECD_00635, ECD_01005, ECD_01275, ECD_01278, ECD_01274, ECD_02993, ECD_04235, ECD_03575, ECD_00410, ECD_01951, zitB, ECD_03990, ECD_02991, ECD_02633, ECD_02632, ECD_02017, ECD_03831, ECD_02848, ECD_02846, ECD_02847, ECD_03811, ECD_04134, ECD_03288, ECD_02961, ECD_00343, ECD_00303, ECD_04133, ECD_00306, ECD_00458, ECD_01030, ECD_00298, ECD_02062, ECD_04063, ECD_03433, ECD_01370, ECD_02644, ECD_03789, ECD_03455, ECD_01770, ECD_01582, ECD_04192, ECD_00691, ECD_00288, ECD_00286, ECD_00287, ECD_00906, ECD_00907, ECD_02473, ECD_02981, ECD_00304, ECD_00117, ECD_02283, ECD_03801, ECD_03237, ECD_02545, ECD_00645, ECD_00983, ECD_02751, ECD_03232, ECD_04259, ECD_00351, ECD_01954, ECD_02982, ECD_03269, ECD_02222, ECD_02750, ECD_03966, ECD_02555, ECD_03638, ECD_00065, ECD_04065, ECD_03435, ECD_00063, ECD_03790, ECD_03788, ECD_02748, ECD_01478, ECD_02931, ECD_02932, ECD_00318, ECD_02997, ECD_03004, ECD_02021, ECD_02024, ECD_04191, ECD_00431, ECD_04107, ECD_01866, ECD_01865, ECD_03367, ECD_01172, ECD_00459, ECD_02990, ECD_00467, ECD_04064, ECD_04226, ECD_03417, ECD_03416, ECD_02649, ECD_03008, ECD_01692